Path2Models BMID000000140846: Retinol metabolism
Organism: Zymomonas mobilis subsp. mobilis (strain NCIB 11163)
2 reactions and 2 genes.
The model assigns no subsystems; reactions are grouped by the KEGG pathway of their KEGG reaction, so a group may be only a fragment of its pathway. Arrows are two-way because the pipeline did not curate directions.

1. retinol:NAD+ oxidoreductase (MNXR4592_i), EC 1.1.1.1, 1.1.1.105
   H(+) + NADH(2-) + retinal <=> all-trans-retinol + NAD(+)  (intracellular)
   Genes: Za10_0095 or Za10_1498

2. retinol: NADP+ oxidoreductase (MNXR4593_i), EC 1.1.1.-, 1.1.1.105, 1.1.1.300
   H(+) + retinal + NADPH <=> all-trans-retinol + NADP(+)  (intracellular)
   Genes: Za10_0095 or Za10_1498

Genes: Za10_0095, Za10_1498